A KEGG organism pathway
Organism: Bifidobacterium longum subsp. longum GT15 (Prokaryotes > Bacteria > Actinomycetota > Bifidobacterium)
Projected from a reference pathway through KEGG orthologs, so not all of it need apply to this organism.
Only part of this genome's gene assignments is listed here.

## Reactions
* Ammonia => L-Glutamine. ATP + L-Glutamate + Ammonia <=> ADP + Orthophosphate + L-Glutamine (R00253, EC 6.3.1.2). Catalysed by glutamine synthetase: BLGT_03580, BLGT_06975.
* L-Glutamate <=> Ammonia. L-Glutamate + NADP+ + H2O <=> 2-Oxoglutarate + Ammonia + NADPH + H+ (R00248, EC 1.4.1.13, 1.4.1.4). Catalysed by glutamate dehydrogenase (NADP+): BLGT_00345; glutamate synthase (NADPH) large chain: BLGT_04920; glutamate synthase (NADPH) small chain: gltD (BLGT_04925).
* L-Glutamine => L-Glutamate. 2 L-Glutamate + NADP+ <=> L-Glutamine + 2-Oxoglutarate + NADPH + H+ (R00114, EC 1.4.1.13). Catalysed by glutamate synthase (NADPH) large chain: BLGT_04920; glutamate synthase (NADPH) small chain: gltD.
* CO2 => HCO3-. HCO3- + H+ <=> CO2 + H2O (R10092, EC 4.2.1.1). Catalysed by carbonic anhydrase: BLGT_00425.

The pathway described above: Nitrogen metabolism - Bifidobacterium longum subsp. longum GT15
KEGG pathway blz00910
Class: Metabolism > Energy metabolism
